Murein Biosynthesis in an organism or community that the file does not name
Subsystem of SRR9275525.asm1 (Gibbons-Lab/2021_microbiome_course_data), a genome-scale metabolic model of an organism or community that the file does not name. It holds 6 reactions and 5 genes.
The model file names no subsystems; reactions are grouped by the subsystem or pathway that their identifiers have in BiGG, VMH, KEGG or MetaCyc, so a group may be only a fragment of its pathway.

1. N-Acetylneuraminate pyruvate-lyase (ACNPLYS), EC 2.5.1.56
   N-Acetyl-D-mannosamine + H2O + Phosphoenolpyruvate <=> N-Acetylneuraminate + Phosphate  (cytosol)
   Rhea 19273, 19274; KEGG R01804; MetaNetX MNXR95297

2. Murein D,D-carboxypeptidase (murein5p3p) (periplasm) (MDDCP5pp), EC 3.4.16.4
   H2O + Two linked disacharide pentapeptide and tripeptide murein units (uncrosslinked, middle of chain) => D-Alanine + Two linked disacharide tetrapeptide and tripeptide murein units (uncrosslinked, middle of chain)  (periplasm)
   MetaNetX MNXR143209

3. Murein polymerizing transglycosylase (MPTG)
   2 Undecaprenyl-diphospho-N-acetylmuramoyl-(N-acetylglucosamine)-L-ala-D-glu-meso-2,6-diaminopimeloyl-D-ala-D-ala [cytosol] => 2 H+ [cytosol] + Two linked disacharide pentapeptide murein units (uncrosslinked, middle of chain) [periplasm] + 2 Undecaprenyl diphosphate [cytosol]
   Genes: k141_14_77 or k141_33_90 or k141_33_95 or k141_8_25 or (k141_14_77 and k141_33_95) or (k141_33_95 and k141_8_25)
   MetaNetX MNXR143249

4. Murein crosslinking transpeptidase 1A:(A2pm->D-ala) (periplasm) (MCTP1App)
   Two linked disacharide pentapeptide murein units (uncrosslinked, middle of chain) => D-Alanine + Two disacharide linked murein units, pentapeptide crosslinked tetrapeptide (A2pm->D-ala) (middle of chain)  (periplasm)
   Genes: k141_14_77 or k141_29_46 or k141_33_90 or k141_8_25 or (k141_29_46 and k141_8_25)
   MetaNetX MNXR101426

5. Murein L,D-carboxypeptidase (murein5px4p) (periplasm) (MLDCP1App), EC 3.4.17.13
   H2O + Two disacharide linked murein units, pentapeptide crosslinked tetrapeptide (A2pm->D-ala) (middle of chain) => D-Alanyl-D-alanine + Two disacharide linked murein units, tripeptide crosslinked tetrapeptide (A2pm->D-ala) (middle of chain)  (periplasm)
   MetaNetX MNXR143237

6. Murein crosslinking transpeptidase 1B:(A2pm->A2pm) (periplasm) (MCTP1Bpp)
   Two linked disacharide pentapeptide murein units (uncrosslinked, middle of chain) => D-Alanyl-D-alanine + Two disacharide linked murein units, pentapeptide corsslinked tripeptide (A2pm->A2pm) (middle of chain)  (periplasm)
   Genes: k141_14_77 or k141_29_46 or k141_8_25
   MetaNetX MNXR143204